One subsystem of Path2Models BMID000000141710, a genome-scale metabolic model of Burkholderia phymatum (strain DSM 17167 / STM815): 2 reactions and 14 genes.
The model assigns no subsystems; reactions are grouped by the KEGG pathway of their KEGG reaction, so a group may be only a fragment of its pathway. Arrows are two-way because the pipeline did not curate directions.

1. D-alanine:D-alanine ligase (ADP-forming), EC 6.3.2.4
   H(+) + D-alanyl-D-alanine + ADP + phosphate <-> 2 D-alanine zwitterion + ATP  (intracellular)
   Genes: Bphy_2671 or MetaCyc_GI4Z_7710_MONOMER or MetaCyc_GI4Z_2724_MONOMER

2. alanine racemase, EC 5.1.1.1
   D-alanine zwitterion <-> L-alanine zwitterion  (intracellular)
   Genes: Bphy_1359 or MetaCyc_GI4Z_7501_MONOMER or MetaCyc_GI4Z_7530_MONOMER or MetaCyc_GI4Z_7786_MONOMER or MetaCyc_GI4Z_5753_MONOMER or MetaCyc_GI4Z_7072_MONOMER or MetaCyc_GI4Z_5517_MONOMER or MetaCyc_GI4Z_1390_MONOMER or MetaCyc_GI4Z_1538_MONOMER or MetaCyc_GI4Z_2295_MONOMER or MetaCyc_GI4Z_2404_MONOMER

Subsystem: D-Alanine metabolism